Drug metabolism - cytochrome P450 in Gardnerella vaginalis
Subsystem of 2702.154 (emmamglass/bacterialvaginosis_interactions), a genome-scale metabolic model of Gardnerella vaginalis. It holds 4 reactions and 2 genes.
The model file names no subsystems; reactions are grouped by the subsystem or pathway that their identifiers have in BiGG, VMH, KEGG or MetaCyc, so a group may be only a fragment of its pathway.
The model names genes by KEGG entries, such as abs:AZOBR_p1130155. These are probably homologs, not this organism's own genes.

reaction | equation | compartment | EC | gene rule | PMID
4-Glutathionyl Cyclophosphamide Hydrolase | Aldophosphamide + GSH ⇌ 4-Glutathionyl cyclophosphamide + H2O | cytosol | 2.5.1.18 | abs:AZOBR_p1130155 | -
2-phenyl-1,3-propanediol monocarbamate:NAD+ oxidoreductase | 2-Phenyl-1,3-propanediol monocarbamate + NAD ⇌ 3-Carbamoyl-2-phenylpropionaldehyde + NADH + H+ | cytosol | 1.1.1.1 | gvg:HMPREF0421_20841 | -
4-hydroxy-5-phenyltetrahydro-1,3-oxazin-2-one:NAD+ oxidoreductase | 4-Hydroxy-5-phenyltetrahydro-1,3-oxazin-2-one + NAD → 5-Phenyl-1,3-oxazinane-2,4-dione + NADH + H+ | cytosol | 1.1.1.1 | gvg:HMPREF0421_20841 | -
alcophosphamide:NAD+ oxidoreductase | NADH + H+ + Aldophosphamide ⇌ Alcophosphamide + NAD | cytosol | 1.1.1.1 | gvg:HMPREF0421_20841 | -